Lactobacillus iners UPII 143-D (Tjmoutinho/Lactobacillus): Glycine, serine and threonine metabolism
Organism: Lactobacillus iners
7 reactions and 4 genes.
The model file names no subsystems; reactions are grouped by the subsystem or pathway that their identifiers have in BiGG, VMH, KEGG or MetaCyc, so a group may be only a fragment of its pathway.

reaction | equation | compartment | EC | gene rule | PMID
L-serine ammonia-lyase | L-Serine => NH3 + Pyruvate | cytosol | 4.2.1.13, 4.3.1.17, 4.3.1.19 | 928327_._3_._peg_._742 and 928327_._3_._peg_._743 | -
ATP:(R)-glycerate 3-phosphotransferase | ATP + Glycerate <=> ADP + H+ + 3-Phosphoglycerate | cytosol | 2.7.1.31 | 928327_._3_._peg_._1119 | -
rxn12191 | NADP + Choline <=> NADPH + H+ + Betaine aldehyde | cytosol | 1.1.1.-, 1.1.1.1 | 928327_._3_._peg_._638 | -
choline dehydrogenase | NAD + Choline <=> NADH + H+ + Betaine aldehyde | cytosol | 1.1.1.1 | 928327_._3_._peg_._638 | -
Trimethylaminoacetate:L-homosysteine S-methyltransferase | Homocysteine + BET => L-Methionine + Dimethylglycine | cytosol | 2.1.1.5 | - | -
5,10-Methylenetetrahydrofolate:glycine hydroxymethyltransferase | L-Serine + Tetrahydrofolate => H2O + Glycine + 5-10-Methylenetetrahydrofolate | cytosol | 2.1.2.1 | - | -
S-Adenosyl-L-methionine:glycine N-methyltransferase | S-Adenosyl-homocysteine + H+ + Sarcosine => S-Adenosyl-L-methionine + Glycine | cytosol | 2.1.1.156, 2.1.1.162, 2.1.1.20 | - | -

Genes: 928327_._3_._peg_._742, 928327_._3_._peg_._743, 928327_._3_._peg_._1119, 928327_._3_._peg_._638